AGORA2 Salmonella enterica subsp enterica serovar Paratyphi C strain: Sphingolipid metabolism
Organism: Salmonella enterica subsp enterica serovar Paratyphi C strain
8 reactions and 8 genes.

1. N-Acetyl-D-galactosaminyl-(N-acetylneuraminyl)-D-galactosyl-D-glucosylceramide Hydrolase (AGAGGCERH)
   N-Acetyl-D-galactosaminyl-1,4-beta-N-acetylneuraminyl-2,3-alpha-D- galactosyl-1,4-beta-D-glucosylceramide + H2O ⇌ N-acetylneuraminate + GA2  (cytosol)
   Genes: SPC_RS19130 or WP_000871550.1

2. (N-Acetylneuraminyl)-D-galactosyl-D-glucosylceramide hydrolase (DGALGCH)
   beta-D-Galactosyl-1,4-beta-D-glucosylceramide + N-acetylneuraminate ⇌ alpha-N-acetylneuraminosyl-(2->3)-beta-D-galactosyl-(1->4)-beta-D-glucosylceramide(1-) + H2O  (cytosol)
   Genes: WP_000871550.1 or SPC_RS19130

3. Sialidase, Cytosol (Neu2) (NEU21)
   N-acetylneuraminosyl-D-galactosyl-N-acetyl-D-galactosaminyl-(N-acetylneuraminosyl)-D-galactosyl-D-glucosylceramide dianion + H2O → N-acetylneuraminate + ganglioside GM1  (cytosol)
   Genes: WP_000871550.1 or SPC_RS19130

4. Serine C-Palmitoyltransferase (SERPT), EC 2.3.1.50
   H+ + Palmitoyl-CoA (n-C16:0CoA) + L-serine → (2S)-1-hydroxy-3-oxooctadecan-2-aminium + CO2 + CoA  (cytosol)
   Genes: WP_000149714.1

5. S-Adenosyl-L-Methionine:Methylethanolamine Phosphate N-Methyltransferase (r0788), EC 2.1.1.103
   N-methylethanolaminium phosphate(1-) + S-Adenosyl-L-methionine ⇌ Phosphodimethylethanolamine + S-Adenosyl-L-homocysteine + 2 H+  (cytosol)
   Genes: WP_000138959.1

6. S-Adenosyl-L-Methionine:Phosphodimethylethanolamine N-Methyltransferase (r0789), EC 2.1.1.103
   Phosphodimethylethanolamine + S-Adenosyl-L-methionine ⇌ S-Adenosyl-L-homocysteine + choline phosphate(1-)  (cytosol)
   Genes: WP_000138959.1

7. Sphingomyelin Phosphodiesterase (HMR_0795), EC 3.1.4.12
   H2O + sphingomyelin betaine → choline phosphate(1-) + N-acylsphingosine + H+  (cytosol)
   Genes: WP_000589399.1 or SPC_RS22705 or SPC_RS25395

8. Sphingomyelin Synthase (Homo Sapiens) (SMS)
   N-acylsphingosine + Phosphatidylcholine → diglyceride + sphingomyelin betaine  (cytosol)
   Genes: WP_000458895.1

Genes: SPC_RS19130, WP_000871550.1, WP_000589399.1, SPC_RS22705, SPC_RS25395, WP_000149714.1, WP_000458895.1, WP_000138959.1